Pentose and glucuronate interconversions in Phaeobacter gallaeciensis (strain 2.10)
Subsystem of Path2Models BMID000000142247, a genome-scale metabolic model of Phaeobacter gallaeciensis (strain 2.10). It holds 5 reactions and 5 genes.
The model assigns no subsystems; reactions are grouped by the KEGG pathway of their KEGG reaction, so a group may be only a fragment of its pathway. Arrows are two-way because the pipeline did not curate directions.

1. D-Ribulose-5-phosphate 3-epimerase (MNXR4653_i), EC 5.1.3.1
   D-xylulose 5-phosphate(2-) <=> D-ribulose 5-phosphate(2-)  (intracellular)
   Genes: PGA2_c03720

2. ATP:D-xylulose 5-phosphotransferase (MNXR35620_i), EC 2.7.1.17
   H(+) + D-xylulose 5-phosphate(2-) + ADP <=> ATP + D-Xylulose  (intracellular)
   Genes: PGA2_c13910

3. D-xylose aldose-ketose-isomerase (MNXR32596_i), EC 5.3.1.5
   D-xylose <=> D-Xylulose  (intracellular)
   Genes: PGA2_c13900

4. UTP:alpha-D-glucose-1-phosphate uridylyltransferase (MNXR37123_i), EC 2.7.7.9
   H(+) + diphosphate(3-) + UDP-D-glucose(2-) <=> H(+) + UTP (3-) + alpha-D-glucose 1-phosphate(2-)  (intracellular)
   Genes: PGA2_c32690

5. UDP-glucose:NAD+ 6-oxidoreductase (MNXR24865_i), EC 1.1.1.22
   H2O + UDP-D-glucose(2-) + 2 NAD(+) <=> 3 H(+) + 2 NADH(2-) + UDP-alpha-D-glucuronate(3-)  (intracellular)
   Genes: PGA2_71p470